filtered-Reactions.tbl (DriesClose/Validation-PaRMMoSaHN): 8-amino-7-oxononanoate biosynthesis I
Organism: an organism or community that the file does not name
32 reactions and 3 genes.

- H+ + NADH + But-2-enoyl-[acyl-carrier protein] -> NAD + Butyryl-ACP in the cytosol. Butyryl-[acyl-carrier protein]:malonyl-CoA C-acyltransferase(decarboxylating, oxoacyl- and enoyl-reducing) (EC 1.3.1.9), encoded by OCPOBL_12825.
- H+ + Butyryl-ACP + Malonyl-acyl-carrierprotein- -> CO2 + ACP + 3-Oxohexanoyl-[acp] in the cytosol. butyryl-[acyl-carrier protein]:malonyl-[acyl-carrier-protein] C-acyltransferase (decarboxylating) (EC 2.3.1.179, 2.3.1.41), encoded by OCPOBL_03330 or OCPOBL_12785.
- H+ + NADH + (2E)-Tetradecenoyl-[acp] -> NAD + Myristoyl-ACP in the cytosol. Tetradecanoyl-[acyl-carrier protein]:malonyl-CoA C-acyltransferase(decarboxylating, oxoacyl- and enoyl-reducing) (EC 1.3.1.9), encoded by OCPOBL_12825.
- H+ + Myristoyl-ACP + Malonyl-acyl-carrierprotein- -> CO2 + ACP + 3-oxohexadecanoyl-acp in the cytosol. Tetradecanoyl-[acyl-carrier protein]:malonyl-[acyl-carrier-protein] C-acyltransferase (decarboxylating) (EC 2.3.1.179, 2.3.1.41), encoded by OCPOBL_03330 or OCPOBL_12785.
- H+ + NADH + (2E)-Dodecenoyl-[acp] -> NAD + Dodecanoyl-ACP in the cytosol. Dodecanoyl-[acyl-carrier protein]:malonyl-CoA C-acyltransferase(decarboxylating, oxoacyl- and enoyl-reducing) (EC 1.3.1.9), encoded by OCPOBL_12825.
- H+ + Dodecanoyl-ACP + Malonyl-acyl-carrierprotein- -> CO2 + ACP + 3-oxotetradecanoyl-acp in the cytosol. dodecanoyl-[acyl-carrier-protein]:malonyl-[acyl-carrier-protein] C-acyltransferase (decarboxylating) (EC 2.3.1.179, 2.3.1.41), encoded by OCPOBL_03330 or OCPOBL_12785.
- H+ + NADH + (2E)-Octenoyl-[acp] -> NAD + Octanoyl-ACP in the cytosol. Octanoyl-[acyl-carrier protein]:malonyl-CoA C-acyltransferase(decarboxylating, oxoacyl- and enoyl-reducing) (EC 1.3.1.9), encoded by OCPOBL_12825.
- H+ + Octanoyl-ACP + Malonyl-acyl-carrierprotein- -> CO2 + 3-oxodecanoyl-acp + ACP in the cytosol. Octanoyl-[acyl-carrier protein]:malonyl-[acyl-carrier-protein] C-acyltransferase (decarboxylating) (EC 2.3.1.179, 2.3.1.41), encoded by OCPOBL_03330 or OCPOBL_12785.
- H+ + NADH + (2E)-Hexenoyl-[acp] -> NAD + Hexanoyl-ACP in the cytosol. Hexanoyl-[acyl-carrier protein]:malonyl-CoA C-acyltransferase(decarboxylating, oxoacyl- and enoyl-reducing) (EC 1.3.1.9), encoded by OCPOBL_12825.
- H+ + Hexanoyl-ACP + Malonyl-acyl-carrierprotein- -> CO2 + ACP + 3-oxooctanoyl-acp in the cytosol. hexanoyl-[acyl-carrier protein]:malonyl-[acyl-carrier-protein] C-acyltransferase (decarboxylating) (EC 2.3.1.179, 2.3.1.41), encoded by OCPOBL_03330 or OCPOBL_12785.
- H+ + NADH + (2E)-Decenoyl-[acp] -> NAD + Decanoyl-ACP in the cytosol. Decanoyl-[acyl-carrier protein]:malonyl-CoA C-acyltransferase(decarboxylating, oxoacyl- and enoyl-reducing) (EC 1.3.1.9), encoded by OCPOBL_12825.
- H+ + Decanoyl-ACP + Malonyl-acyl-carrierprotein- -> CO2 + ACP + 3-oxododecanoyl-acp in the cytosol. Decanoyl-[acyl-carrier protein]:malonyl-[acyl-carrier-protein] C-acyltransferase (decarboxylating) (EC 2.3.1.179, 2.3.1.41), encoded by OCPOBL_03330 or OCPOBL_12785.
- H+ + NADH + (2E)-Hexadecenoyl-[acp] -> NAD + hexadecanoyl-acp in the cytosol. Hexadecanoyl-[acyl-carrier protein]:malonyl-CoA C-acyltransferase(decarboxylating, oxoacyl- and enoyl-reducing) (EC 1.3.1.9), encoded by OCPOBL_12825.
- H+ + NADH + trans-2,3-Dehydroacyl-[acyl-carrier protein] -> NAD + Acyl-[acyl-carrier protein] in the cytosol. acyl-[acyl-carrier-protein]:NAD+ oxidoreductase (EC 1.3.1.9), encoded by OCPOBL_12825.
- H+ + NADH + (2E)-Octadecenoyl-[acp] -> NAD + Stearoyl-[acyl-carrier protein] in the cytosol. rxn07579 (EC 1.3.1.9), encoded by OCPOBL_12825.
- H+ + Malonyl-acyl-carrierprotein- + cis-dec-3-enoyl-[acyl-carrier protein] -> CO2 + ACP + 3-oxo-cis-dodec-5-enoyl-[acyl-carrier protein] in the cytosol. 3-oxoacyl-[acyl-carrier-protein] synthase (n-C12:1) (EC 2.3.1.179, 2.3.1.41), encoded by OCPOBL_03330.
- H+ + NADH + trans-3-cis-5-dodecenoyl-[acyl-carrier protein] <-> NAD + cis-dodec-5-enoyl-[acyl-carrier protein] in the cytosol. enoyl-[acyl-carrier-protein] reductase (NADH) (n-C12:1) (EC 1.3.1.9), encoded by OCPOBL_12825.
- H+ + Malonyl-acyl-carrierprotein- + cis-dodec-5-enoyl-[acyl-carrier protein] -> CO2 + ACP + 3-oxo-cis-myristol-7-eoyl-[acyl-carrier protein] in the cytosol. 3-oxoacyl-[acyl-carrier-protein] synthase (n-C14:1) (EC 2.3.1.179, 2.3.1.41), encoded by OCPOBL_03330.
- H+ + NADH + trans-3-cis-7-myristoleoyl-[acyl-carrier protein] <-> NAD + Tetradecenoyl-ACP in the cytosol. enoyl-[acyl-carrier-protein] reductase (NADH) (n-C14:1) (EC 1.3.1.9), encoded by OCPOBL_12825.
- H+ + Malonyl-acyl-carrierprotein- + Tetradecenoyl-ACP -> CO2 + ACP + 3-oxo-cis-palm-9-eoyl-[acyl-carrier protein] in the cytosol. 3-oxoacyl-[acyl-carrier-protein] synthase (n-C16:1) (EC 2.3.1.179, 2.3.1.41), encoded by OCPOBL_03330.
- H+ + NADH + (2E)-Hexadecenoyl-[acp] -> NAD + Palmitoyl-ACP in the cytosol. trans hexadecenoyl-[acp] reductase (EC 1.3.1.9), encoded by OCPOBL_12825.
- H+ + Malonyl-acyl-carrierprotein- + Palmitoyl-ACP -> CO2 + ACP + 3-Oxooctadecanoyl-[acyl-carrier protein] in the cytosol. 3-oxoacyl-[acyl-carrier-protein] synthase (n-C18:0) (EC 2.3.1.179, 2.3.1.41), encoded by OCPOBL_03330.
- H+ + NADH + trans-3-cis-9-palmitoleoyl-[acyl-carrier protein] <-> NAD + Hexadecenoyl-ACP in the cytosol. enoyl-[acyl-carrier-protein] reductase (NADH) (n-C16:1) (EC 1.3.1.9), encoded by OCPOBL_12825.
- H+ + Malonyl-acyl-carrierprotein- + Hexadecenoyl-ACP -> CO2 + ACP + 3-oxo-cis-vacc-11-enoyl-[acyl-carrier protein] in the cytosol. 3-oxoacyl-[acyl-carrier-protein] synthase (n-C18:1) (EC 2.3.1.179, 2.3.1.41), encoded by OCPOBL_03330.
- H+ + NADH + trans-3-cis-11-vacceoyl-[acyl-carrier protein] <-> NAD + Octadecenoyl-ACP in the cytosol. enoyl-[acyl-carrier-protein] reductase (NADH) (n-C18:1) (EC 1.3.1.9), encoded by OCPOBL_12825.
- 12 H+ + 8 NADPH + 4 Malonyl-acyl-carrierprotein- + Iso-C6:0 ACP -> 4 CO2 + 4 H2O + 8 NADP + 4 ACP + Iso-C14:0 ACP in the cytosol. b-ketoacyl synthetase (Iso-C14:0) (EC 2.3.1.179, 2.3.1.41), encoded by OCPOBL_03330.
- 12 H+ + 8 NADPH + 4 Malonyl-acyl-carrierprotein- + Iso-C7:0 ACP -> 4 CO2 + 4 H2O + 8 NADP + 4 ACP + iso-C15:0 ACP in the cytosol. b-ketoacyl synthetase (Iso-C15:0) (EC 2.3.1.179, 2.3.1.41), encoded by OCPOBL_03330.
- 15 H+ + 10 NADPH + 5 Malonyl-acyl-carrierprotein- + Fatty Acid (n-C5:0 ACP) -> 5 CO2 + 5 H2O + 10 NADP + 5 ACP + pentadecanoyl-ACP (n-C15:0ACP) in the cytosol. b-ketoacyl synthetase (C15:0) (EC 2.3.1.179, 2.3.1.41), encoded by OCPOBL_03330.
- 15 H+ + 10 NADPH + 5 Malonyl-acyl-carrierprotein- + Iso-C6:0 ACP -> 5 CO2 + 5 H2O + 10 NADP + 5 ACP + Iso-C16:0 ACP in the cytosol. b-ketoacyl synthetase (Iso-C16:0) (EC 2.3.1.179, 2.3.1.41), encoded by OCPOBL_03330.
- 18 H+ + 12 NADPH + 6 Malonyl-acyl-carrierprotein- + Fatty Acid (n-C5:0 ACP) -> 6 CO2 + 6 H2O + 12 NADP + 6 ACP + heptadecanoyl-ACP (n-C17:0ACP) in the cytosol. b-ketoacyl synthetase (C17:0) (EC 2.3.1.179, 2.3.1.41), encoded by OCPOBL_03330.
- H+ + Malonyl-acyl-carrierprotein- -> CO2 + Acetyl-ACP in the cytosol. MALONYL-ACPDECARBOX-RXN (EC 2.3.1.179, 2.3.1.41), encoded by OCPOBL_03330.
- H+ + Malonyl-acyl-carrierprotein- + Acetyl-ACP -> CO2 + ACP + Acetoacetyl-ACP in the cytosol. Acyl-[acyl-carrier-protein]:malonyl-[acyl-carrier-protein] C-acyltransferase (decarboxylating) (EC 2.3.1.179, 2.3.1.41), encoded by OCPOBL_03330 or OCPOBL_12785.

Genes: OCPOBL_12825, OCPOBL_03330, OCPOBL_12785